Phenylalanine, tyrosine and tryptophan biosynthesis in an organism or community that the file does not name
Subsystem of AAA028P02_SEED_model (celawson87/reverseEcology), a genome-scale metabolic model of an organism or community that the file does not name. It holds 10 reactions and 10 genes.
The model file names no subsystems; reactions are grouped by the subsystem or pathway that their identifiers have in BiGG, VMH, KEGG or MetaCyc, so a group may be only a fragment of its pathway.

reaction | equation | compartment | EC | gene rule | PMID
rxn01332_c0: Phosphoenolpyruvate:D-erythrose-4-phosphate | D-Erythrose4-phosphate + H2O + Phosphoenolpyruvate => DAHP + H+ + Phosphate | cytosol_0 | 2.5.1.54 | unknown genes and kb|g.261692.CDS.532 | -
rxn02212_c0: 2-Dehydro-3-deoxy-D-arabino-heptonate 7-phosphate phosphate-lyase | DAHP => H+ + 5-Dehydroquinate + Phosphate | cytosol_0 | 4.6.1.3 | kb|g.261692.CDS.477 | -
rxn02213_c0: 3-Dehydroquinate hydro-lyase | 5-Dehydroquinate => H2O + 3-Dehydroshikimate | cytosol_0 | 4.2.1.10 | kb|g.261692.CDS.478 | -
rxn01740_c0: Shikimate:NADP+ 5-oxidoreductase | NADP + Shikimate <=> H+ + 3-Dehydroshikimate + NADPH | cytosol_0 | 1.1.1.25 | kb|g.261692.CDS.594 or kb|g.261692.CDS.474 | -
rxn01000_c0: Prephenate hydro-lyase (decarboxylating) | Prephenate + H+ => H2O + CO2 + Phenylpyruvate | cytosol_0 | 4.2.1.91 | kb|g.261692.CDS.925 | -
rxn02476_c0: Phosphoenolpyruvate:3-phosphoshikimate | 3-phosphoshikimate + Phosphoenolpyruvate <=> 5-O--1-Carboxyvinyl-3-phosphoshikimate + H+ + Phosphate | cytosol_0 | 2.5.1.19 | kb|g.261692.CDS.340 | -
rxn01255_c0: 5-O-(1-Carboxyvinyl)-3-phosphoshikimate phosphate-lyase | 5-O--1-Carboxyvinyl-3-phosphoshikimate => H+ + Phosphate + Chorismate | cytosol_0 | 4.2.3.5 | kb|g.261692.CDS.475 | -
rxn00726_c0: Chorismate pyruvate-lyase (amino-accepting) | NH3 + Chorismate => H+ + Pyruvate + H2O + Anthranilate | cytosol_0 | 4.1.3.27 | kb|g.261692.CDS.945 and unknown gene | -
rxn00791_c0: N-(5-Phospho-D-ribosyl)anthranilate:pyrophosphate | Anthranilate + PRPP => N-5-phosphoribosyl-anthranilate + PPi | cytosol_0 | 2.4.2.18 | kb|g.261692.CDS.903 | -
rxn00727_c0: Chorismate pyruvate-lyase (amino-accepting) | L-Glutamine + Chorismate => H+ + Pyruvate + L-Glutamate + Anthranilate | cytosol_0 | 4.1.3.27 | kb|g.261692.CDS.945 and unknown gene | -

Genes: kb|g.261692.CDS.477, kb|g.261692.CDS.532, kb|g.261692.CDS.478, kb|g.261692.CDS.925, kb|g.261692.CDS.945, kb|g.261692.CDS.475, kb|g.261692.CDS.340, kb|g.261692.CDS.594, kb|g.261692.CDS.474, kb|g.261692.CDS.903